One subsystem of KBase model GCF_001021045.1, a genome-scale metabolic model of Corynebacterium testudinoris: 7 reactions and 5 genes.
The model file names no subsystems; reactions are grouped by the subsystem or pathway that their identifiers have in BiGG, VMH, KEGG or MetaCyc, so a group may be only a fragment of its pathway.

reaction | equation | compartment | EC | gene rule | PMID
Undecaprenyl-diphosphate phosphohydrolase | H2O + Bactoprenyl diphosphate → Phosphate + 2 H+ + Undecaprenylphosphate | cytosol | 3.6.1.27 | CTEST_RS06625 | -
UDPMurAc(oyl-L-Ala-D-gamma-Glu-L-Lys-D-Ala-D-Ala):undecaprenyl-phosphate phospho-N-acetylmuramoyl-pentapeptide-transferase | Undecaprenylphosphate + UDPMurAc(oyl-L-Ala-D-gamma-Glu-L-Lys-D-Ala-D-Ala) ⇌ UMP + MurAc(oyl-L-Ala-D-gamma-Glu-L-Lys-D-Ala-D-Ala)-diphospho- undecaprenol | cytosol | 2.7.8.13 | CTEST_RS08860 | -
UDP-N-acetylmuramoyl-L-alanyl-gamma-D-glutamyl-meso-2,6-diaminopimeloyl-D-alanyl-D-alanine:undecaprenyl-phosphate phospho-N-acetylmuramoyl-pentapeptide-transferase | Undecaprenylphosphate + UDP-N-acetylmuramoyl-L-alanyl-D-glutamyl-6-carboxy-L-lysyl-D-alanyl- D-alanine ⇌ UMP + Undecaprenyl-diphospho-N-acetylmuramoyl-L-alanyl-D-glutamyl-meso-2-6-diaminopimeloyl-D-alanyl-D-alanine | cytosol | 2.7.8.13 | CTEST_RS08860 | -
UDP-N-acetyl-D-glucosamine:undecaprenyl-diphospho-N-acetylmuramoyl-L-alanyl-gamma-D-glutamyl-meso-2,6-diaminopimeloyl-D-alanyl-D-alanine 4-beta-N-acetylglucosaminlytransferase | UDP-N-acetylglucosamine + Undecaprenyl-diphospho-N-acetylmuramoyl-L-alanyl-D-glutamyl-meso-2-6-diaminopimeloyl-D-alanyl-D-alanine ⇌ UDP + Undecaprenyl-diphospho-N-acetylmuramoyl--N-acetylglucosamine-L-ala-D-glu-meso-2-6-diaminopimeloyl-D-ala-D-ala | cytosol | 2.4.1.227 | CTEST_RS08845 | -
Undecaprenyl-diphospho-N-acetylmuramoyl-(N-acetylglucosamine)- | ATP + NH3 + Undecaprenyl-diphospho-N-acetylmuramoyl--N-acetylglucosamine-L-ala-D-glu-meso-2-6-diaminopimeloyl-D-ala-D-ala → ADP + Phosphate + H+ + Undecaprenyl-diphospho-N-acetylmuramoyl-(N-acetylglucosamine)-L-alanyl-D-glutaminyl-meso-2,6-diaminopimeloyl-D-alanyl-D-alanine | cytosol | 6.3.1.2 | CTEST_RS09100 and CTEST_RS09185 | -
UDP-N-acetyl-D-glucosamine:N-acetyl-alpha-D-muramyl(oyl-L-Ala-gamma-D-Glu-L-Lys-D-Ala-D-Ala)-diphosphoundecaprenol 4-beta-N-acetylglucosaminlytransferase | UDP-N-acetylglucosamine + MurAc(oyl-L-Ala-D-gamma-Glu-L-Lys-D-Ala-D-Ala)-diphospho- undecaprenol ⇌ UDP + Undecaprenyl-diphospho-N-acetylmuramoyl-(N-acetylglucosamine)-L-alanyl-gamma-D-glutamyl-L-lysyl-D-alanyl-D-alanine | cytosol | 2.4.1.227 | CTEST_RS08845 | -
Undecaprenyl-diphospho-N-acetylmuramoyl-(N-acetylglucosamine)-L-alanyl-gamma-D-glutamyl-L-lysyl-D-alanyl-D-alanine:ammonia ligase (ADP-forming) | ATP + NH3 + Undecaprenyl-diphospho-N-acetylmuramoyl-(N-acetylglucosamine)-L-alanyl-gamma-D-glutamyl-L-lysyl-D-alanyl-D-alanine → ADP + Phosphate + H+ + Undecaprenyl-diphospho-N-acetylmuramoyl-(N-acetylglucosamine)-L-alanyl-D-isoglutaminyl-L-lysyl-D-alanyl-D-alanine | cytosol | 6.3.5.- | CTEST_RS09100 and CTEST_RS09185 | -

Subsystem: Peptidoglycan biosynthesis